# Folate transport and metabolism - Synechococcus sp. NIES-970
KEGG pathway synn04981
Organism: Synechococcus sp. NIES-970 (Prokaryotes > Bacteria > Cyanobacteriota > Picosynechococcus)
Genes are placed on KEGG's reference pathway by orthology. The organism may not use every step.
Only part of this genome's gene assignments is listed here.
Class: Organismal Systems > Digestive system

Genes:
* metH (NIES970_16660): 5-methyltetrahydrofolate-homocysteine methyltransferase [K00548; EC 2.1.1.13]
* glyA (NIES970_04630): serine hydroxymethyltransferase [K00600; EC 2.1.2.1]
* NIES970_13260: 5-formyltetrahydrofolate cyclo-ligase subfamily protein [K01934; EC 6.3.3.2]
